S1SBMLmodel (MolecularBioinformatics/NAD-GSMM): Boundary conditions - alternative fuels
Organism: Homo sapiens
5 reactions.

reaction | equation | compartment | EC | gene rule | PMID
BUTt2r: BUTt2r Butyrate transport via proton symport, reversible | <-> Butanoic acid + H | unknownCompartment1 | - | - | -
Boundary reactions, unknownCompartment1, closed by default: Ethanol; Creatine; Phosphocreatine.
Boundary reactions, unknownCompartment1, both ways: Glycerol.